L-phenylalanine degradation VI (Stickland reaction) in an organism or community that the file does not name
Subsystem of filtered-Reactions.tbl (DriesClose/Validation-PaRMMoSaHN), a genome-scale metabolic model of an organism or community that the file does not name. It holds 3 reactions and 3 genes.

reaction | equation | compartment | EC | gene rule | PMID
rxn00483_c0: L-Tryptophan:2-oxoglutarate aminotransferase | 2-Oxoglutarate + L-Tryptophan <-> L-Glutamate + Indolepyruvate | cytosol | 2.6.1.1, 2.6.1.57, 2.6.1.27 | KDHFCO_00365 or KDHFCO_00920 or KDHFCO_10455 | -
rxn00493_c0: L-Phenylalanine:2-oxoglutarate aminotransferase | 2-Oxoglutarate + L-Phenylalanine <-> L-Glutamate + Phenylpyruvate | cytosol | 2.6.1.1, 2.6.1.57, 2.6.1.27 | KDHFCO_00365 or KDHFCO_00920 or KDHFCO_10455 | -
rxn01947_c0: 5-Hydroxy-L-tryptophan:2-oxoglutarate aminotransferase | 2-Oxoglutarate + 5-Hydroxy-L-tryptophan <-> L-Glutamate + 5-Hydroxyindolepyruvate | cytosol | 2.6.1.1, 2.6.1.57, 2.6.1.27 | KDHFCO_00365 or KDHFCO_00920 or KDHFCO_10455 | -

Genes: KDHFCO_00365, KDHFCO_00920, KDHFCO_10455